One subsystem of AGORA2 Escherichia coli 5 2239, a genome-scale metabolic model of Escherichia coli 5 2239, version 2.01: 19 reactions and 13 genes.

1. 8-amino-7-oxononanoate synthase, EC 2.3.1.47
   L-alanine + H+ + Pimeloyl-CoA ⇌ 8-Amino-7-oxononanoate + CO2 + CoA  (cytosol)

2. adenosylmethionine-8-amino-7-oxononanoate transaminase, EC 2.6.1.62
   8-Amino-7-oxononanoate + S-Adenosyl-L-methionine ⇌ S-Adenosyl-4-methylthio-2-oxobutanoate + 7,8-Diaminononanoate  (cytosol)
   Genes: 1005452.3.1179.peg

3. dethiobiotin synthase, EC 6.3.3.3
   ATP + CO2 + 7,8-Diaminononanoate → ADP + Dethiobiotin + 3 H+ + phosphate  (cytosol)
   Genes: 1005452.3.1183.peg or 1005452.3.2396.peg

4. Biotin synthase, EC 2.8.1.6
   S-Adenosyl-L-methionine + Dethiobiotin + Sulfur → Biotin + 5-Deoxyadenosine + H+ + L-methionine  (cytosol)
   Genes: 1005452.3.1180.peg

5. Biotin-amide amidohydrolase
   Biotin amide + H2O ⇌ Biotin + Ammonium  (cytosol)
   Genes: WP_001301638.1 or BD27_RS26030

6. Biotin sulfoxide reductase, EC 1.-.-.-
   d-biotin d-sulfoxide + H+ + NADH → Biotin + H2O + NAD+  (cytosol)
   Genes: BD27_RS23600 or WP_000185340.1

7. Biotin sulfoxide reductase, EC 1.-.-.-
   d-biotin d-sulfoxide + H+ + NADPH → Biotin + H2O + NADP+  (cytosol)
   Genes: BD27_RS23600 or WP_000185340.1

8. biotin-carboxyl-carrier-protein:carbon-dioxide ligase (ADP-forming)
   Holocarboxylase (biotin covalent bound to Lys residue of apoC) + ATP + Bicarbonate → ADP + Carboxybiotin-carboxyl-carrier protein + H+ + phosphate  (cytosol)
   Genes: (BD27_RS21955 and unknown gene and BD27_RS26100 and BD27_RS21960) or WP_000815575.1

9. Biotinidase (Biotin), EC 3.5.1.12
   Biocytin + H2O → Biotin + L-lysine  (cytosol)
   Genes: BD27_RS26030 or WP_001301638.1

10. Malonyl-CoA methyltransferase BioC, EC 2.1.1.197
   S-Adenosyl-L-methionine + Malonyl-CoA → S-Adenosyl-L-homocysteine + Malonyl-CoA methyl ester  (cytosol)

11. Malonyl-CoA condensation catalyzed by FabH
   H+ + Malonyl-[acyl-carrier protein] + Malonyl-CoA methyl ester → 3-ketoglutaryl-ACP methyl ester + CO2 + CoA  (cytosol)

12. 3-ketoacyl-ACP-reductase (FabG)
   3-ketoglutaryl-ACP methyl ester + H+ + NADPH → 3-hydroxyglutaryl-ACP methyl ester + NADP+  (cytosol)

13. 3-hydroxyacyl-ACP-dehydratase (FabZ)
   3-hydroxyglutaryl-ACP methyl ester → Enoylglutaryl-ACP methyl ester + H2O  (cytosol)

14. Enoyl-ACP-reductase (FabI)
   Enoylglutaryl-ACP methyl ester + H+ + NADPH → Glutaryl-ACP methyl ester + NADP+  (cytosol)

15. Glutaryl-ACP condensation catalyzed by FabB or FabF
   Glutaryl-ACP methyl ester + H+ + Malonyl-[acyl-carrier protein] → 3-ketopimeloyl-ACP methyl ester + acyl carrier protein + CO2  (cytosol)

16. 3-ketoacyl-ACP-reductase (FabG)
   3-ketopimeloyl-ACP methyl ester + H+ + NADPH → 3-hydroxypimeloyl-ACP methyl ester + NADP+  (cytosol)

17. 3-hydroxyacyl-ACP-dehydratase (FabZ)
   3-hydroxypimeloyl-ACP methyl ester → Enoylpimeloyl-ACP methyl ester + H2O  (cytosol)

18. Enoyl-ACP-reductase (FabI)
   Enoylpimeloyl-ACP methyl ester + H+ + NADPH → NADP+ + Pimeloyl-ACP methyl ester  (cytosol)

19. Cleavage of ester from pimeloyl-ACP methyl ester (BioH), EC 3.1.1.85
   H2O + Pimeloyl-ACP methyl ester → H+ + methanol + Pimeloyl-ACP  (cytosol)
   Genes: 1005452.3.4314_4.peg

Genes: 1005452.3.1179.peg, WP_001301638.1, BD27_RS26030, BD27_RS23600, WP_000185340.1, BD27_RS21955, BD27_RS26100, BD27_RS21960, WP_000815575.1, 1005452.3.1180.peg, 1005452.3.1183.peg, 1005452.3.2396.peg, 1005452.3.4314_4.peg

Subsystem: Biotin metabolism